Glycolysis / Gluconeogenesis - Alicycliphilus denitrificans K601
KEGG pathway adk00010
Organism: Alicycliphilus denitrificans K601 (Prokaryotes > Bacteria > Betaproteobacteria > Alicycliphilus)
Genes are placed on KEGG's reference pathway by orthology. The organism may not use every step.
Only part of this genome's gene assignments is listed here.
Class: Metabolism > Carbohydrate metabolism

[Glycolysis (Embden-Meyerhof pathway), glucose => pyruvate (module M00001, complete in this genome)]
1) alpha-D-Glucose => alpha-D-Glucose 6-phosphate. ATP + alpha-D-Glucose <=> ADP + alpha-D-Glucose 6-phosphate (R01786, EC 2.7.1.2). Catalysed by glucokinase: Alide2_0563.
2) alpha-D-Glucose 6-phosphate <=> D-Fructose 6-phosphate (R13199, EC 5.3.1.9). Catalysed by glucose-6-phosphate isomerase: Alide2_0773.
3) D-Fructose 6-phosphate => D-Fructose 1,6-bisphosphate. ATP + D-Fructose 6-phosphate <=> ADP + D-Fructose 1,6-bisphosphate (R00756, EC 2.7.1.11). Catalysed by ATP-dependent phosphofructokinase / diphosphate-dependent phosphofructokinase: Alide2_1280.
4) D-Fructose 1,6-bisphosphate <=> Glycerone phosphate + D-Glyceraldehyde 3-phosphate (R01068, EC 4.1.2.13). Catalysed by fructose-bisphosphate aldolase, class II: Alide2_4499.
5) Glycerone phosphate <=> D-Glyceraldehyde 3-phosphate. D-Glyceraldehyde 3-phosphate <=> Glycerone phosphate (R01015, EC 5.3.1.1). Catalysed by triosephosphate isomerase (TIM): Alide2_4008.
6) D-Glyceraldehyde 3-phosphate <=> 3-Phospho-D-glyceroyl phosphate. D-Glyceraldehyde 3-phosphate + Orthophosphate + NAD+ <=> 3-Phospho-D-glyceroyl phosphate + NADH + H+ (R01061, EC 1.2.1.12, 1.2.1.59). Catalysed by glyceraldehyde 3-phosphate dehydrogenase (phosphorylating): Alide2_4511; glyceraldehyde-3-phosphate dehydrogenase (NAD(P)+) (phosphorylating): Alide2_2718. Alternatively: D-Glyceraldehyde 3-phosphate + Orthophosphate + NADP+ <=> 3-Phospho-D-glyceroyl phosphate + NADPH + H+ (R01063, EC 1.2.1.59). Catalysed by glyceraldehyde-3-phosphate dehydrogenase (NAD(P)+) (phosphorylating): Alide2_2718.
7) 3-Phospho-D-glyceroyl phosphate <=> 3-Phospho-D-glycerate. ATP + 3-Phospho-D-glycerate <=> ADP + 3-Phospho-D-glyceroyl phosphate (R01512, EC 2.7.2.3). Catalysed by phosphoglycerate kinase: Alide2_4615.
8) 3-Phospho-D-glycerate <=> 2-Phospho-D-glycerate. 2-Phospho-D-glycerate <=> 3-Phospho-D-glycerate (R01518, EC 5.4.2.11). Catalysed by 2,3-bisphosphoglycerate-dependent phosphoglycerate mutase: Alide2_0997; 2,3-bisphosphoglycerate-dependent phosphoglycerate mutase: Alide2_0554.
9) 2-Phospho-D-glycerate <=> Phosphoenolpyruvate. 2-Phospho-D-glycerate <=> Phosphoenolpyruvate + H2O (R00658, EC 4.2.1.11). Catalysed by enolase 1/2/3: Alide2_3796.
10) Phosphoenolpyruvate => Pyruvate. ATP + Pyruvate <=> ADP + Phosphoenolpyruvate (R00200, EC 2.7.1.40). Catalysed by pyruvate kinase: Alide2_4500.

[Gluconeogenesis, oxaloacetate => fructose-6P (module M00003, complete in this genome)]
1) Oxaloacetate => Phosphoenolpyruvate. GTP + Oxaloacetate <=> GDP + Phosphoenolpyruvate + CO2 (R00431, EC 4.1.1.32). Catalysed by phosphoenolpyruvate carboxykinase (GTP): Alide2_0103. Alternatively: ITP + Oxaloacetate <=> IDP + Phosphoenolpyruvate + CO2 (R00726, EC 4.1.1.32). Catalysed by phosphoenolpyruvate carboxykinase (GTP): Alide2_0103.
2) Phosphoenolpyruvate <=> 2-Phospho-D-glycerate. Reaction R00658 (Alide2_3796), as in step 9 of module M00001.
3) 2-Phospho-D-glycerate <=> 3-Phospho-D-glycerate. Reaction R01518 (Alide2_0997, Alide2_0554), as in step 8 of module M00001.
4) 3-Phospho-D-glycerate <=> 3-Phospho-D-glyceroyl phosphate. Reaction R01512 (Alide2_4615), as in step 7 of module M00001.
5) 3-Phospho-D-glyceroyl phosphate <=> D-Glyceraldehyde 3-phosphate. Reaction R01061 (Alide2_4511, Alide2_2718), as in step 6 of module M00001. Alternatively: Reaction R01063 (Alide2_2718), as in step 6 of module M00001.
6) D-Glyceraldehyde 3-phosphate <=> Glycerone phosphate. Reaction R01015 (Alide2_4008), as in step 5 of module M00001.
7) Glycerone phosphate + D-Glyceraldehyde 3-phosphate <=> D-Fructose 1,6-bisphosphate. Reaction R01068 (Alide2_4499), as in step 4 of module M00001.
8) D-Fructose 1,6-bisphosphate => D-Fructose 6-phosphate. D-Fructose 1,6-bisphosphate + H2O <=> D-Fructose 6-phosphate + Orthophosphate (R00762, EC 3.1.3.11). Catalysed by fructose-1,6-bisphosphatase I: Alide2_3442.

[Pyruvate oxidation, pyruvate => acetyl-CoA (module M00307, complete in this genome)]
1) Pyruvate + Thiamin diphosphate => 2-(alpha-Hydroxyethyl)thiamine diphosphate. Pyruvate + Thiamin diphosphate <=> 2-(alpha-Hydroxyethyl)thiamine diphosphate + CO2 (R00014, EC 1.2.4.1). Catalysed by pyruvate dehydrogenase E1 component: Alide2_2293, Alide2_2415.
2) 2-(alpha-Hydroxyethyl)thiamine diphosphate + Enzyme N6-(lipoyl)lysine <=> [Dihydrolipoyllysine-residue acetyltransferase] S-acetyldihydrolipoyllysine + Thiamin diphosphate (R03270, EC 1.2.4.1). Catalysed by pyruvate dehydrogenase E1 component: Alide2_2293, Alide2_2415.
3) [Dihydrolipoyllysine-residue acetyltransferase] S-acetyldihydrolipoyllysine <=> Acetyl-CoA + Enzyme N6-(dihydrolipoyl)lysine. Acetyl-CoA + Enzyme N6-(dihydrolipoyl)lysine <=> CoA + [Dihydrolipoyllysine-residue acetyltransferase] S-acetyldihydrolipoyllysine (R02569, EC 2.3.1.12). Catalysed by pyruvate dehydrogenase E2 component (dihydrolipoyllysine-residue acetyltransferase): Alide2_2416.
  Alternative to steps 1-3: Pyruvate => Acetyl-CoA. Pyruvate + CoA + NAD+ <=> Acetyl-CoA + CO2 + NADH + H+ (R00209, EC 1.2.1.104). Catalysed by pyruvate dehydrogenase E1 component: Alide2_2293, Alide2_2415; dihydrolipoyl dehydrogenase: Alide2_0596, Alide2_2417, Alide2_3024; pyruvate dehydrogenase E2 component (dihydrolipoyllysine-residue acetyltransferase): Alide2_2416.
4) Enzyme N6-(dihydrolipoyl)lysine <=> Enzyme N6-(lipoyl)lysine. Enzyme N6-(dihydrolipoyl)lysine + NAD+ <=> Enzyme N6-(lipoyl)lysine + NADH + H+ (R07618, EC 1.8.1.4). Catalysed by dihydrolipoyl dehydrogenase: Alide2_0596, Alide2_2417, Alide2_3024.

[Further reactions]
  beta-D-Glucose => beta-D-Glucose 6-phosphate. ATP + beta-D-Glucose <=> ADP + beta-D-Glucose 6-phosphate (R01600, EC 2.7.1.2). Catalysed by glucokinase: Alide2_0563.
  alpha-D-Glucose 6-phosphate <=> beta-D-Glucose 6-phosphate (R02739, EC 5.3.1.9). Catalysed by glucose-6-phosphate isomerase: Alide2_0773.
  alpha-D-Glucose 6-phosphate <=> beta-D-Fructose 6-phosphate (R02740, EC 5.3.1.9). Catalysed by glucose-6-phosphate isomerase: Alide2_0773.
  D-Fructose 6-phosphate <=> D-Fructose 1,6-bisphosphate. Diphosphate + D-Fructose 6-phosphate <=> Orthophosphate + D-Fructose 1,6-bisphosphate (R00764, EC 2.7.1.90). Catalysed by ATP-dependent phosphofructokinase / diphosphate-dependent phosphofructokinase: Alide2_1280.
  Pyruvate <=> Phosphoenolpyruvate. ATP + Pyruvate + H2O <=> AMP + Phosphoenolpyruvate + Orthophosphate (R00199, EC 2.7.9.2). Catalysed by pyruvate, water dikinase: Alide2_1662.
  Acetyl-CoA => Acetate. ATP + Acetate + CoA <=> ADP + Acetyl-CoA + Orthophosphate (R00229, EC 6.2.1.13). Catalysed by acetate---CoA ligase (ADP-forming): Alide2_0031, Alide2_0230, Alide2_1161, Alide2_1232, Alide2_1841, Alide2_4535, Alide2_4640.
  Acetate => Acetyl-CoA. ATP + Acetate + CoA <=> AMP + Diphosphate + Acetyl-CoA (R00235, EC 6.2.1.1). Catalysed by acetyl-CoA synthetase: Alide2_1512, Alide2_3751, Alide2_4547, Alide2_4652.
  Acetaldehyde <=> Acetate. Acetaldehyde + NAD+ + H2O <=> Acetate + NADH + H+ (R00710, EC 1.2.1.3). Catalysed by aldehyde dehydrogenase (NAD+): Alide2_1534, Alide2_3146.
  Acetaldehyde <=> Acetate. Acetaldehyde + NADP+ + H2O <=> Acetate + NADPH + H+ (R00711, EC 1.2.1.-). Catalysed by aldehyde dehydrogenase: Alide2_4466.
  Ethanol <=> Acetaldehyde. Ethanol + NAD+ <=> Acetaldehyde + NADH + H+ (R00754, EC 1.1.1.1). Catalysed by S-(hydroxymethyl)glutathione dehydrogenase / alcohol dehydrogenase: Alide2_2545; alcohol dehydrogenase, propanol-preferring: Alide2_0971, Alide2_4294.

[Modules complete in this genome]
  Glycolysis, core module involving three-carbon compounds (M00002)
  Gluconeogenesis, oxaloacetate => fructose-6P (M00003)
  Glycolysis (Embden-Meyerhof pathway), glucose => pyruvate (M00001)
  Pyruvate oxidation, pyruvate => acetyl-CoA (M00307)
